Reactions with no subsystem in Escherichia coli BCE001 MS16
Subsystem of AGORA2 Escherichia coli BCE001 MS16, a genome-scale metabolic model of Escherichia coli BCE001 MS16, version 2.01. It holds 39 reactions and 18 genes.

reaction | equation | compartment | EC | gene rule | PMID
ATP synthase (four protons for one ATP), periplasmatic | ADP [cytosol] + 4 H+ [periplasm] + phosphate [cytosol] -> ATP [cytosol] + H2O [cytosol] + 3 H+ [cytosol] | several | - | - | -
cytochrome oxidase bd (ubiquinol-8: 2 protons), periplasmatic | 2 H+ [cytosol] + 0.5 O2 [cytosol] + Ubiquinol-8 [cytosol] -> H2O [cytosol] + 2 H+ [periplasm] + Ubiquinone-8 [cytosol] | several | - | - | -
formate dehydrogenase (quinone-8: 2 protons), periplasmatic | Formate [cytosol] + 3 H+ [cytosol] + Ubiquinone-8 [cytosol] -> CO2 [cytosol] + 2 H+ [periplasm] + Ubiquinol-8 [cytosol] | several | - | - | -
FMNH2-dependent monooxygenase | Reduced FMN + Isethionic acid + O2 -> FMN + glycolaldehyde + H2O + H+ + Sulfite | cytosol | 1.14.14.5 | ECBCE001MS16_RS04690 or WP_000055996.1 | -
FMNH2-dependent monooxygenase (methanesulfonate) | Reduced FMN + methanesulfonate + O2 -> formaldehyde + FMN + H2O + H+ + Sulfite | cytosol | 1.14.14.34, 1.14.14.5, 1.14.14. | WP_000055996.1 or ECBCE001MS16_RS04690 | -
FMNH2-dependent monooxygenase (ethanesulfonate) | ethanesulfonate + Reduced FMN + O2 -> Acetaldehyde + FMN + H2O + H+ + Sulfite | cytosol | - | ECBCE001MS16_RS04690 or WP_000055996.1 | -
FMNH2-dependent monooxygenase (butanesulfonate) | butanesulfonate + Reduced FMN + O2 -> Butanal + FMN + H2O + H+ + Sulfite | cytosol | 1.14.14.5 | ECBCE001MS16_RS04690 or WP_000055996.1 | -
FMN-dependent monooxygenase (hexanesulfonate) | Reduced FMN + hexanesulfonate + O2 -> FMN + H2O + H+ + hexanal + Sulfite | cytosol | - | ECBCE001MS16_RS04690 or WP_000055996.1 | -
FMNH2-dependent monooxygenase (sulfoacetate) | Reduced FMN + O2 + sulfoacetate -> FMN + glyoxylate + H2O + H+ + Sulfite | cytosol | - | WP_000055996.1 or ECBCE001MS16_RS04690 | -
Fe2 NAD oxidoreductase | 2 Fe2+ + H+ + NAD+ <-> 2 Fe3+ + NADH | cytosol | - | ECBCE001MS16_RS04055 | -
bio1 | 0.0030965 10-Formyltetrahydrofolate + 0.0030965 2-Demethylmenaquinone 8 + 0.0030965 5-Methyltetrahydrofolate + 0.0030965 acyl carrier protein + 0.025011 Peptidoglycan polymer (n subunits) + 0.0030965 Adenosylcobalamin + 0.42793 L-alanine + 0.0030965 S-Adenosyl-L-methionine + 0.2467 L-arginine + 0.20083 L-asparagine + 0.20083 L-aspartate + 40.1102 ATP + 0.0030965 calcium(2+) + 0.0030965 Chloride + 0.010648 cardiolipin (tetraoctadecanoyl, n-C18:0) + 0.010648 cardiolipin (14-methyl-hexadecanoyl, anteiso-C17) + 0.010648 cardiolipin (15-methyl-hexadecanoyl, iso-C17) + 0.0030965 CoA + 0.0030965 Co2+ + 0.025011 core oligosaccharide lipid A + 0.084104 CTP + 0.0030965 Cu2+ + 0.076147 L-cysteine + 0.015796 dATP + 0.016245 dCTP + 0.016245 dGTP + DNA replication + 0.02504 dTDP-L-rhamnose + 0.015796 dTTP + 0.0030965 FAD + 0.0030965 Fe2+ + 0.0030965 Fe3+ + 0.21909 L-glutamine + 0.21909 L-glutamate + 0.50987 Glycine + 0.0030965 Reduced glutathione + 0.13541 GTP + 35.5403 H2O + 0.079264 L-histidine + 0.2418 L-isoleucine + 0.0030965 potassium + 0.02504 KDO(2)-lipid IV(A) with laurate + 0.37539 L-leucine + 0.28544 L-lysine + 0.1278 L-methionine + 0.0030965 magnesium + 0.0030965 Mn2+ + 0.0030965 Menaquinone 8 + 0.0030965 NAD+ + 0.0030965 NADP+ + 0.010648 phosphatidylethanolamine (dioctadecanoyl, n-C18:0) + 0.010648 Phosphatidylethanolamine (14-methyl-hexadecanoyl, anteiso-C17) + 0.010648 Phosphatidylethanolamine (15-methyl-hexadecanoyl, iso-C17) + 0.010648 Phosphatidylglycerol (dioctadecanoyl, n-C18:0) + 0.010648 Phosphatidylglycerol (14-methyl-hexadecanoyl, anteiso-C17) + 0.010648 Phosphatidylglycerol (15-methyl-hexadecanoyl, iso-C17) + 0.15452 L-phenylalanine + 0.0030965 Protoheme + 0.18435 L-proline + Protein biosynthesis + 0.0030965 Putrescine + 0.0030965 Pyridoxal 5-phosphate + 0.0030965 Ubiquinone-8 + 0.0030965 Riboflavin + RNA transcription + 0.17946 L-serine + 0.0030965 Siroheme + 0.0030965 sulfate + 0.0030965 Spermidine + 0.0030965 5,6,7,8-Tetrahydrofolate + 0.0030965 Thiamine diphosphate + 0.21107 L-threonine + 0.047202 L-tryptophan + 0.12068 L-tyrosine + 0.025011 Undecaprenyl diphosphate + 0.090832 UTP + 0.35223 L-valine + 0.0030965 Zinc -> 0.025011 Peptidoglycan polymer (n-1 subunits) + 40 ADP + 0.0030965 apoprotein + Produced biomass + 0.0030965 Cobinamide + 0.0030965 5,6-Dimethylbenzimidazole + 40 H+ + 39.9969 phosphate + 0.4846 Diphosphate | cytosol | - | - | -
flavin reductase (NAD) | H+ + NADH + Riboflavin -> NAD+ + Reduced riboflavin | cytosol | 1.5.1.36, 1.5.1.41 | ECBCE001MS16_RS01940 | -
frdo | Reduced ferredoxin + NADP+ -> Oxidized ferredoxin + H+ + NADPH | cytosol | 1.18.1.2 | WP_000796320.1 or WP_001287035.1 or ECBCE001MS16_RS21965 | -
hydrogen:ferredoxin oxidoreductase | Reduced ferredoxin -> Oxidized ferredoxin + Hydrogen | cytosol | 1.12.7.2 | - | -
hydrogenase (ubiquinone-8: 2 protons), periplasmatic | Hydrogen [cytosol] + 2 H+ [cytosol] + Ubiquinone-8 [cytosol] -> 2 H+ [periplasm] + Ubiquinol-8 [cytosol] | several | - | - | -
Hydrogenase (menaquinone8: 2 protons), periplasmatic | Hydrogen [cytosol] + 2 H+ [cytosol] + Menaquinone 8 [cytosol] -> 2 H+ [periplasm] + Menaquinol 8 [cytosol] | several | - | - | -
Cytochrome oxidase, proton pump (Menaquinol), periplasmatic | 4 H+ [cytosol] + Menaquinol 8 [cytosol] + 0.5 O2 [cytosol] -> H2O [cytosol] + 4 H+ [periplasm] + Menaquinone 8 [cytosol] | several | - | - | -
NADH dehydrogenase (menaquinone-8 & 0 protons) | H+ + Menaquinone 8 + NADH -> Menaquinol 8 + NAD+ | cytosol | 1.6.5.3 | WP_000211045.1 or ECBCE001MS16_RS05605 | -
cytochrome oxidase bd (menaquinol-8: 2 protons), periplasmatic | 2 H+ [cytosol] + Menaquinol 8 [cytosol] + 0.5 O2 [cytosol] -> H2O [cytosol] + 2 H+ [periplasm] + Menaquinone 8 [cytosol] | several | - | - | -
Dimethyl sulfoxide reductase (Menaquinol 8) | Dimethyl sulfoxide + Menaquinol 8 -> Dimethyl sulfide + H2O + Menaquinone 8 | cytosol | 1.8.5.3 | ECBCE001MS16_RS04490 and ECBCE001MS16_RS04485 and ECBCE001MS16_RS04480 | -
Dimethyl sulfoxide reductase (Menaquinol), periplasmatic | Dimethyl sulfoxide [periplasm] + Menaquinol 8 [cytosol] -> Dimethyl sulfide [periplasm] + H2O [periplasm] + Menaquinone 8 [cytosol] | several | - | - | -
Ammonia-forming cytochrome c nitrite reductase, periplasmic (Menaquinol), periplasmatic | 2 H+ [periplasm] + 3 Menaquinol 8 [cytosol] + Nitrite [periplasm] -> 2 H2O [periplasm] + 3 Menaquinone 8 [cytosol] + Ammonium [periplasm] | several | - | - | -
Nitrate reductase (Menaquinol-8), periplasmatic | 2 H+ [cytosol] + Menaquinol 8 [cytosol] + Nitrate [cytosol] -> H2O [cytosol] + 2 H+ [periplasm] + Menaquinone 8 [cytosol] + Nitrite [cytosol] | several | - | - | -
Cytochrome c nitrite reductase | 6 Ferricytochrome c + 2 H2O + Ammonium <-> 6 Ferrocytochrome C + 8 H+ + Nitrite | cytosol | 1.7.2.2 | ECBCE001MS16_RS22580 | -
Respiratory nitrate reductase, periplasmic (Menaquinol), periplasmatic | Menaquinol 8 [cytosol] + Nitrate [periplasm] -> H2O [periplasm] + Menaquinone 8 [cytosol] + Nitrite [periplasm] | several | - | - | -
Ammonia-forming cytochrome c nitrite reductase, periplasmic (Ubiquinol), periplasmatic | 2 H+ [periplasm] + Nitrite [periplasm] + 3 Ubiquinol-8 [cytosol] -> 2 H2O [periplasm] + Ammonium [periplasm] + 3 Ubiquinone-8 [cytosol] | several | - | - | -
Trimethylamine N-oxide reductase (menaquinol 8) | H+ + Menaquinol 8 + Trimethylamine N-oxide -> H2O + Menaquinone 8 + trimethylamine | cytosol | 1.6.6.9 | ECBCE001MS16_RS04490 and ECBCE001MS16_RS04480 and ECBCE001MS16_RS04485 | -
Trimethylamine N-oxide reductase menaquinol 8 (extracellular) irreversible, periplasmatic | H+ [periplasm] + Menaquinol 8 [cytosol] + Trimethylamine N-oxide [periplasm] -> H2O [periplasm] + Menaquinone 8 [cytosol] + trimethylamine [periplasm] | several | - | - | -
Trimethylamine N-oxide reductase demethylmenaquinol 8 (extracellular), periplasmatic | 2-Demethylmenaquinol 8 [cytosol] + H+ [periplasm] + Trimethylamine N-oxide [periplasm] <-> 2-Demethylmenaquinone 8 [cytosol] + H2O [periplasm] + trimethylamine [periplasm] | several | - | - | -
Hydrogenase (Demethylmenaquinone-8: 2 protons) | 2-Demethylmenaquinone 8 + Hydrogen -> 2-Demethylmenaquinol 8 | cytosol | 1.12.99.6 | (ECBCE001MS16_RS04885 or ECBCE001MS16_RS15955) and (ECBCE001MS16_RS04890 or ECBCE001MS16_RS15940) | -
Dimethyl sulfoxide reductase (Demethylmenaquinol 8) | 2-Demethylmenaquinol 8 + Dimethyl sulfoxide -> 2-Demethylmenaquinone 8 + Dimethyl sulfide + H2O | cytosol | 1.8.5.3 | ECBCE001MS16_RS04480 and ECBCE001MS16_RS04485 and ECBCE001MS16_RS04490 | -
NADH dehydrogenase (demethylmenaquinone-8 & 0 protons) | 2-Demethylmenaquinone 8 + H+ + NADH -> 2-Demethylmenaquinol 8 + NAD+ | cytosol | 1.6.5.3 | WP_000211045.1 or ECBCE001MS16_RS05605 | -
Dimethyl sulfoxide reductase (2-demethylmenaquinone), periplasmatic | 2-Demethylmenaquinol 8 [cytosol] + Dimethyl sulfoxide [periplasm] -> 2-Demethylmenaquinone 8 [cytosol] + Dimethyl sulfide [periplasm] + H2O [periplasm] | several | - | - | -
Trimethylamine N-oxide reductase (demethylmenaquinol 8) | 2-Demethylmenaquinol 8 + H+ + Trimethylamine N-oxide -> 2-Demethylmenaquinone 8 + H2O + trimethylamine | cytosol | 1.6.6.9 | ECBCE001MS16_RS04490 and ECBCE001MS16_RS04485 and ECBCE001MS16_RS04480 | -
NADH dehydrogenase (ubiquinone-8 ) | H+ + NADH + Ubiquinone-8 -> NAD+ + Ubiquinol-8 | cytosol | 1.6.5.3 | WP_000211045.1 or ECBCE001MS16_RS05605 | -
NADH dehydrogenase (ubiquinone-8 & 3.5 protons), periplasmatic | 4.5 H+ [cytosol] + NADH [cytosol] + Ubiquinone-8 [cytosol] -> 3.5 H+ [periplasm] + NAD+ [cytosol] + Ubiquinol-8 [cytosol] | several | - | - | -
Nitrate reductase (Ubiquinol-8), periplasmatic | 2 H+ [cytosol] + Nitrate [cytosol] + Ubiquinol-8 [cytosol] -> H2O [cytosol] + 2 H+ [periplasm] + Nitrite [cytosol] + Ubiquinone-8 [cytosol] | several | - | - | -
Respiratory nitrate reductase, periplasmic (Ubiquinol), periplasmatic | Nitrate [periplasm] + Ubiquinol-8 [cytosol] -> H2O [periplasm] + Nitrite [periplasm] + Ubiquinone-8 [cytosol] | several | - | - | -
sn-glycerol 3-phosphate:quinone oxidoreductase | Glycerol 3-phosphate + Chinone <-> Dihydroxyacetone phosphate + Hydroquinone | cytosol | - | WP_000448140.1 | -

Genes: ECBCE001MS16_RS04490, ECBCE001MS16_RS04485, ECBCE001MS16_RS04480, ECBCE001MS16_RS04690, WP_000055996.1, ECBCE001MS16_RS04055, ECBCE001MS16_RS01940, WP_000796320.1, WP_001287035.1, ECBCE001MS16_RS21965, ECBCE001MS16_RS04885, ECBCE001MS16_RS15955, ECBCE001MS16_RS04890, ECBCE001MS16_RS15940, WP_000211045.1, ECBCE001MS16_RS05605, ECBCE001MS16_RS22580, WP_000448140.1